glycerol degradation to butanol in Ectocarpus
Subsystem of phaeogem Ectocarpus sp2 MALE, a genome-scale metabolic model of Ectocarpus. It holds 6 reactions and 29 genes.

- 2-phospho-D-glycerate ⇌ phosphoenolpyruvate + H2O in the cytosol. 2-Phospho-D-glycerate hydro-lyase, encoded by (Ecto_sp2_M_contig4162_10171_1) or (Ecto_sp2_M_contig1280_2048_1).
- H+ + phosphoenolpyruvate + ADP → pyruvate + ATP in the cytosol. ATP:pyruvate O2-phosphotransferase, encoded by (Ecto_sp2_M_contig256_7120_1) or (Ecto_sp2_M_contig12917_2137_1) or (Ecto_sp2_M_contig345_8962_1) or (Ecto_sp2_M_contig22244_6227_1).
- 2-phospho-D-glycerate ⇌ 3-phospho-D-glycerate in the cytosol. 2-Phospho-D-glycerate 2,3-phosphomutase, encoded by (Ecto_sp2_M_contig300_8123_1) or (Ecto_sp2_M_contig14093_2867_1) or (Ecto_sp2_M_contig8073_15074_1) or (Ecto_sp2_M_contig1616_3926_1) or (Ecto_sp2_M_contig5977_12744_1) or (Ecto_sp2_M_contig2214_6196_1) or (Ecto_sp2_M_contig387_9702_1) or (Ecto_sp2_M_contig2587_7191_1) or (Ecto_sp2_M_contig2537_7057_1).
- 3-phospho-D-glycerate + ATP ⇌ 3-phospho-D-glyceroyl phosphate + ADP in the cytosol. ATP:3-phospho-D-glycerate 1-phosphotransferase, encoded by (Ecto_sp2_M_contig881_15790_1) or (Ecto_sp2_M_contig3007_8141_1) or (Ecto_sp2_M_contig5391_11950_1) or (Ecto_sp2_M_contig822_15201_1) or (Ecto_sp2_M_contig338_8839_1) or (Ecto_sp2_M_contig1234_1732_1) or (Ecto_sp2_M_contig1010_93_1) or (Ecto_sp2_M_contig1010_93_1 and Ecto_sp2_M_contig338_8839_1) or (Ecto_sp2_M_contig881_15790_1 and Ecto_sp2_M_contig1627_3978_1) or (Ecto_sp2_M_contig1627_3978_1) or (Ecto_sp2_M_contig1234_1733_1) or (Ecto_sp2_M_contig1234_1733_1 and Ecto_sp2_M_contig1234_1732_1).
- D-glyceraldehyde 3-phosphate + phosphate + NAD+ ⇌ H+ + 3-phospho-D-glyceroyl phosphate + NADH in the cytosol. D-Glyceraldehyde-3-phosphate:NAD+ oxidoreductase(phosphorylating), encoded by (Ecto_sp2_M_contig6237_13072_1) or (Ecto_sp2_M_contig13446_2456_1) or (Ecto_sp2_M_contig1047_375_1) or (Ecto_sp2_M_contig16083_3896_1) or (Ecto_sp2_M_contig16083_3896_1 and Ecto_sp2_M_contig13446_2456_1).
- D-glyceraldehyde 3-phosphate ⇌ glycerone phosphate in the cytosol. D-Glyceraldehyde-3-phosphate ketol-isomerase, encoded by (Ecto_sp2_M_contig8308_15298_1) or (Ecto_sp2_M_contig881_15790_1 and Ecto_sp2_M_contig1627_3978_1) or (Ecto_sp2_M_contig1010_93_1 and Ecto_sp2_M_contig338_8839_1) or (Ecto_sp2_M_contig6237_13072_1).